Pathway: Butanoate metabolism - Streptococcus agalactiae ILRI005
KEGG pathway sagi00650
Organism: Streptococcus agalactiae ILRI005 (Prokaryotes > Bacteria > Bacilli > Streptococcus)
Genes are placed on KEGG's reference pathway by orthology. The organism may not use every step.
Class: Metabolism > Carbohydrate metabolism

Reactions
Acetyl-CoA <=> Acetoacetyl-CoA. 2 Acetyl-CoA <=> CoA + Acetoacetyl-CoA (R00238, EC 2.3.1.9). Catalysed by acetyl-CoA C-acetyltransferase: MSA_5710.
Acetoacetyl-CoA + Acetyl-CoA => (S)-3-Hydroxy-3-methylglutaryl-CoA. (S)-3-Hydroxy-3-methylglutaryl-CoA + CoA <=> Acetyl-CoA + H2O + Acetoacetyl-CoA (R01978, EC 2.3.3.10). Catalysed by hydroxymethylglutaryl-CoA synthase: MSA_14370.
Succinate semialdehyde => Succinate. Succinate semialdehyde + NAD+ + H2O <=> Succinate + NADH + H+ (R00713, EC 1.2.1.16). Catalysed by succinate-semialdehyde dehydrogenase / glutarate-semialdehyde dehydrogenase: MSA_12410.
Succinate semialdehyde => Succinate. Succinate semialdehyde + NADP+ + H2O <=> Succinate + NADPH + H+ (R00714, EC 1.2.1.16, 1.2.1.79). Catalysed by succinate-semialdehyde dehydrogenase / glutarate-semialdehyde dehydrogenase: MSA_12410.
Propan-2-ol <=> Acetone. Propan-2-ol + NAD+ <=> Acetone + NADH + H+ (R10703, EC 1.1.1.-). Catalysed by alcohol dehydrogenase: MSA_17630.
Pyruvate => Acetyl-CoA. Acetyl-CoA + Formate <=> CoA + Pyruvate (R00212, EC 2.3.1.54). Catalysed by formate C-acetyltransferase: MSA_18500.
Pyruvate => (S)-2-Acetolactate. (S)-2-Acetolactate + CO2 <=> 2 Pyruvate (R00226, EC 2.2.1.6). Catalysed by acetolactate synthase I/II/III large subunit: MSA_13150.
(S)-2-Acetolactate => (R)-Acetoin. (S)-2-Acetolactate <=> (R)-Acetoin + CO2 (R02948, EC 4.1.1.5). Catalysed by acetolactate decarboxylase: MSA_13140.
(R)-Acetoin <=> (R,R)-Butane-2,3-diol. (R,R)-Butane-2,3-diol + NAD+ <=> (R)-Acetoin + NADH + H+ (R02946, EC 1.1.1.4). Catalysed by meso-butanediol dehydrogenase / (S,S)-butanediol dehydrogenase / diacetyl reductase: MSA_6260.
Diacetyl => (R)-Acetoin. (R)-Acetoin + NAD+ <=> Diacetyl + NADH + H+ (R02855, EC 1.1.1.303). Catalysed by meso-butanediol dehydrogenase / (S,S)-butanediol dehydrogenase / diacetyl reductase: MSA_6260.
Diacetyl => (S)-Acetoin. Diacetyl + NADH + H+ <=> (S)-Acetoin + NAD+ (R09078, EC 1.1.1.304). Catalysed by meso-butanediol dehydrogenase / (S,S)-butanediol dehydrogenase / diacetyl reductase: MSA_6260.
(S)-Acetoin <=> (S,S)-Butane-2,3-diol. (S,S)-Butane-2,3-diol + NAD+ <=> (S)-Acetoin + NADH + H+ (R03707, EC 1.1.1.76). Catalysed by meso-butanediol dehydrogenase / (S,S)-butanediol dehydrogenase / diacetyl reductase: MSA_6260.
Butanal => Butanoyl-CoA. Butanal + CoA + NAD+ <=> Butanoyl-CoA + NADH + H+ (R01172, EC 1.2.1.10). Catalysed by acetaldehyde dehydrogenase / alcohol dehydrogenase: Alcohol dehydrogenase (MSA_930).
(S)-3-Hydroxybutanoyl-CoA <=> Acetoacetyl-CoA. (S)-3-Hydroxybutanoyl-CoA + NAD+ <=> Acetoacetyl-CoA + NADH + H+ (R01975, EC 1.1.1.35). Catalysed by 3-hydroxyacyl-CoA dehydrogenase: 3-hydroxybutyryl-CoA dehydrogenase (MSA_17980).
(S)-3-Hydroxybutanoyl-CoA <=> Acetoacetyl-CoA. (S)-3-Hydroxybutanoyl-CoA + NADP+ <=> Acetoacetyl-CoA + NADPH + H+ (R01976, EC 1.1.1.157). Catalysed by 3-hydroxybutyryl-CoA dehydrogenase: 3-hydroxybutyryl-CoA dehydrogenase.
meso-2,3-Butanediol <=> (R)-Acetoin. meso-2,3-Butanediol + NAD+ <=> (R)-Acetoin + NADH + H+ (R10505, EC 1.1.1.-). Catalysed by meso-butanediol dehydrogenase / (S,S)-butanediol dehydrogenase / diacetyl reductase: MSA_6260.
